One subsystem of BP (cumbof/muODE), a genome-scale metabolic model of an organism or community that the file does not name: 5 reactions and 2 genes.

1. L-Glutamate:NAD+ oxidoreductase (deaminating), EC 1.4.1.3
   H2O + NAD + L-Glutamate ⇌ H+ + NADH + 2-Oxoglutarate + NH3  (cytosol)
   Genes: ABXX02000004_1_31
   KEGG R00243; MetaNetX MNXR100085

2. (S)-alpha-hydroxyglutarate dehydrogenase, EC 1.1.1.399
   NAD + (S)-2-Hydroxyglutarate ⇌ H+ + NADH + 2-Oxoglutarate  (cytosol)
   Genes: ABXX02000002_1_118
   MetaNetX MNXR95630

3. rxn11732, EC 1.1.1.399
   NAD + 2-Hydroxyglutarate ⇌ H+ + NADH + 2-Oxoglutarate  (cytosol)
   Genes: ABXX02000002_1_118
   KEGG R08198; MetaNetX MNXR111769

4. KETOGLUTREDUCT-RXN, EC 1.1.1.399
   NAD + (R)-2-Hydroxyglutarate ⇌ H+ + NADH + 2-Oxoglutarate  (cytosol)
   Genes: ABXX02000002_1_118

5. phenazine-1-carboxylic acid synthesis, step 2, EC 1.1.1.399
   H2O + 2-amino-2-deoxyisochorismic acid → Pyruvate + H+ + trans-2,3-dihydro-3-hydroxyanthranilic acid  (cytosol)
   Genes: ABXX02000002_1_118
   KEGG R11463; MetaNetX MNXR114758

Genes: ABXX02000004_1_31, ABXX02000002_1_118

Subsystem: L-glutamate degradation XI (reductive Stickland reaction)